One subsystem of GCA_030284685.1 (dienerlab/2026_strain_course), a genome-scale metabolic model of an organism or community that the file does not name: 3 reactions and 3 genes.

reaction | equation | compartment | EC | gene rule | PMID
dTTP:alpha-D-glucose-1-phosphate thymidylyltransferase | Glucose-1-phosphate + TTP <-> PPi + dTDPglucose | cytosol | 2.7.7.24 | JASUZV010000005_1_37 | -
dTDPglucose 4,6-hydro-lyase | dTDPglucose -> H2O + dTDP-4-oxo-6-deoxy-D-glucose | cytosol | 4.2.1.46 | JASUZV010000005_1_35 | -
dTDP-4-amino-4,6-dideoxy-D-glucose acetyltransferase | Acetyl-CoA + dTDP-4-amino-4,6-dideoxy-D-galactose -> H+ + CoA + dTDP-4-acetamido-4,6-dideoxy-D-galactose | cytosol | 2.3.1.39 | JASUZV010000016_1_14 | -

Genes: JASUZV010000005_1_37, JASUZV010000005_1_35, JASUZV010000016_1_14

Subsystem: dTDP-N-acetylthomosamine biosynthesis